2702.181 (emmamglass/bacterialvaginosis_interactions): Pentose phosphate pathway
Organism: Gardnerella vaginalis
13 reactions and 19 genes.
The model file names no subsystems; reactions are grouped by the subsystem or pathway that their identifiers have in BiGG, VMH, KEGG or MetaCyc, so a group may be only a fragment of its pathway.
The model names genes by KEGG entries, such as gva:HMPREF0424_1334. These are probably homologs, not this organism's own genes.

1. Ribokinase (rxn33469_c), EC 2.7.1.15
   D-Ribose + ATP <=> ADP + H+ + ribose-5-phosphate  (cytosol)
   Genes: gva:HMPREF0424_1334 or phau:PH4a_17015 or mbj:KQ51_01759 or psee:FRP1_20565 or gvg:HMPREF0421_20202

2. 5-phosphoribose pyrophosphorylase (rxn38273_c), EC 2.7.6.1
   ATP + ribose-5-phosphate <=> AMP + H+ + PRPP  (cytosol)
   Genes: gva:HMPREF0424_1175 or gva:HMPREF0424_1015

3. 5-phosphoribose isomerase (rxn38284_c), EC 5.3.1.6
   ribose-5-phosphate <=> D-Ribulose5-phosphate  (cytosol)
   Genes: gva:HMPREF0424_0296

4. Phosphogluconate Dehydrogenase (Decarboxylating) (rxn38009_c), EC 1.1.1.351, 1.1.1.44
   6-Phospho-D-gluconate + NADP <=> D-Ribulose5-phosphate + NADPH + CO2  (cytosol)
   Genes: gva:HMPREF0424_0180 or snu:SPNA45_01674

5. Erythrose-4-Phosphate Epimerase (rxn28146_c), EC 5.1.3.1
   D-Ribulose5-phosphate <=> D-Xylulose5-phosphate  (cytosol)
   Genes: gva:HMPREF0424_0803

6. Transketolase (rxn34273_c), EC 2.2.1.1
   D-Xylulose5-phosphate + alpha-D-Ribose 5-phosphate <=> Glyceraldehyde3-phosphate + Sedoheptulose7-phosphate  (cytosol)
   Genes: apv:Apar_0129 or gva:HMPREF0424_0902

7. D-Fructose 6-phosphate:D-glyceraldehyde-3-phosphate glycolaldehyde transferase (rxn27536_c), EC 2.2.1.1
   D-Xylulose5-phosphate + D-Erythrose4-phosphate <=> 6-O-phosphonato-beta-D-fructofuranose + Glyceraldehyde3-phosphate  (cytosol)
   Genes: apv:Apar_0129 or gva:HMPREF0424_0902

8. Transaldolase (rxn33318_c), EC 2.2.1.2
   Glyceraldehyde3-phosphate + Sedoheptulose7-phosphate <=> D-fructose-6-phosphate + D-Erythrose4-phosphate  (cytosol)
   Genes: gva:HMPREF0424_0903

9. D-Xylulose 5-Phosphate D-Glyceraldehyde-3-Phosphate-Lyase (Adding Phosphate; Acetyl-Phosphate-Forming) (rxn01187_c), EC 4.1.2.22, 4.1.2.9
   Phosphate + D-Xylulose5-phosphate => H2O + Glyceraldehyde3-phosphate + Acetylphosphate  (cytosol)
   Genes: gvg:HMPREF0421_20576

10. Deoxyribokinase (rxn01987_c), EC 2.7.1.15
   deoxyribose-5-phosphate + ADP + H+ <=> Thyminose + ATP  (cytosol)
   Genes: gva:HMPREF0424_1334 or phau:PH4a_17015 or mbj:KQ51_01759 or psee:FRP1_20565 or gvg:HMPREF0421_20202

11. Phosphoglucomutase (rxn34262_c), EC 5.4.2.2, 5.4.2.7
   Ribose 1-phosphate <=> alpha-D-Ribose 5-phosphate  (cytosol)
   Genes: gvg:HMPREF0421_20388 or scou:SCORR_v1c07590

12. 6-phosphoglucose dehydrogenase (rxn38115_c), EC 1.1.1.49
   NADP + beta-D-Glucose 6-phosphate <=> NADPH + H+ + 6-phospho-D-glucono-1-5-lactone  (cytosol)
   Genes: gva:HMPREF0424_0185

13. 6-Phosphogluconolactonase (rxn19018_c), EC 3.1.1.31
   6-phospho-D-glucono-1-5-lactone + H2O <=> H+ + 6-Phospho-D-gluconate  (cytosol)
   Genes: gva:HMPREF0424_0183

Genes: apv:Apar_0129, gva:HMPREF0424_0902, gva:HMPREF0424_1334, phau:PH4a_17015, mbj:KQ51_01759, psee:FRP1_20565, gvg:HMPREF0421_20202, gva:HMPREF0424_0180, snu:SPNA45_01674, gva:HMPREF0424_0903, gva:HMPREF0424_0183, gva:HMPREF0424_1175, gva:HMPREF0424_1015, gvg:HMPREF0421_20576, gvg:HMPREF0421_20388, scou:SCORR_v1c07590, gva:HMPREF0424_0296, gva:HMPREF0424_0803, gva:HMPREF0424_0185